AGORA2 Bacillus cereus NC7401: Transport, extracellular (part 1 of 2)
Organism: Bacillus cereus NC7401
205 reactions and 248 genes.

reaction | equation | compartment | EC | gene rule | PMID
2-Hydroxyphenylacetate transport in via proton symport reversible | 2-Hydroxyphenylacetate [extracellular space] + H+ [extracellular space] <-> 2-Hydroxyphenylacetate [cytosol] + H+ [cytosol] | several | - | - | -
2-Oxobutanoate transport via proton symport, reversible | 2-Oxobutanoate [extracellular space] + H+ [extracellular space] <-> 2-Oxobutanoate [cytosol] + H+ [cytosol] | several | - | - | -
5-aminosalicylic acid permease | 5-Aminosalicylic Acid (Mesalamine) [extracellular space] <-> 5-Aminosalicylic Acid (Mesalamine) [cytosol] | several | - | - | -
5-Fluorouracil transport via Faciliated Diffusion | 5-Fluorouracil [extracellular space] <-> 5-Fluorouracil [cytosol] | several | - | - | -
Transport of 5-S-Methyl-5-Thioadenosine | 5-Methylthioadenosine [extracellular space] <-> 5-Methylthioadenosine [cytosol] | several | - | - | -
Transport of 4-Aminobutyrate  via Proton Symport, Reversible | 4-Aminobutanoate [extracellular space] + H+ [extracellular space] <-> 4-Aminobutanoate [cytosol] + H+ [cytosol] | several | - | BCN_RS18020 | -
N-Acetyl-5-Aminosalicylic Acid permease | N-Acetyl-5-Aminosalicylic Acid [cytosol] <-> N-Acetyl-5-Aminosalicylic Acid [extracellular space] | several | - | - | -
Acetoacetate Transport via Proton Symport | Acetoacetate [extracellular space] + H+ [extracellular space] <-> Acetoacetate [cytosol] + H+ [cytosol] | several | - | BCN_RS15850 | -
Acetaldehyde Reversible Transport | Acetaldehyde [extracellular space] <-> Acetaldehyde [cytosol] | several | - | - | -
N-Acetyl-D-glucosamine transport via PEP:Pyr PTS | N-acetyl-D-glucosamine [extracellular space] + Phosphoenolpyruvate [cytosol] -> N-acetyl-D-glucosamine 6-phosphate(2-) [cytosol] + Pyruvate [cytosol] | several | 2.7.1.69 | (BCN_RS19985 or BCN_RS02705) and unknown gene and BCN_RS19975 and (BCN_RS19985 or BCN_RS02705) | -
Transport of Pyruvate Reversible via Proton Symport | H+ [extracellular space] + Pyruvate [extracellular space] <-> H+ [cytosol] + Pyruvate [cytosol] | several | - | - | -
N-Acetylisoniazid permease | N-Acetylisoniazid [cytosol] <-> N-Acetylisoniazid [extracellular space] | several | - | - | -
R acetoin diffusion | (R)-Acetoin [extracellular space] <-> (R)-Acetoin [cytosol] | several | - | - | -
acetate transporter | Acetate [extracellular space] <-> Acetate [cytosol] | several | - | - | -
Adenosine Transport Cnt3 | Adenosine [extracellular space] + H+ [extracellular space] <-> Adenosine [cytosol] + H+ [cytosol] | several | - | BCN_RS25975 | -
Adenosylcobalamin transport via ABC system | Adenosylcobalamin [extracellular space] + ATP [cytosol] + H2O [cytosol] -> Adenosylcobalamin [cytosol] + ADP [cytosol] + H+ [cytosol] + phosphate [cytosol] | several | - | 334406.4.4226_54.peg | -
L-alanyl-L-aspartate transport via ABC system | L-alanyl-L-aspartate [extracellular space] + ATP [cytosol] + H2O [cytosol] -> ADP [cytosol] + L-alanyl-L-aspartate [cytosol] + H+ [cytosol] + phosphate [cytosol] | several | - | (BCN_RS01105 or BCN_RS06260 or BCN_RS01305) or (BCN_RS11855 or BCN_RS01095 or BCN_RS05855 or BCN_RS06250 or BCN_RS04420 or BCN_RS11290 or BCN_RS01295) or (BCN_RS03565 or BCN_RS01100 or BCN_RS01300 or BCN_RS06255) or (BCN_RS13785 or BCN_RS17210 or BCN_RS01285 or BCN_RS13955 or BCN_RS04685 or BCN_RS09190 or BCN_RS03545 or BCN_RS09350 or BCN_RS17220 or BCN_RS17215 or BCN_RS10115 or BCN_RS01110 or BCN_RS01130 or BCN_RS06240 or BCN_RS06270 or BCN_RS01125 or BCN_RS01280) | -
L-alanyl-L-glutamine transport via ABC system | L-alanyl-L-glutamine [extracellular space] + ATP [cytosol] + H2O [cytosol] -> ADP [cytosol] + L-alanyl-L-glutamine [cytosol] + H+ [cytosol] + phosphate [cytosol] | several | - | (BCN_RS01105 or BCN_RS01305 or BCN_RS06260) or (BCN_RS01095 or BCN_RS11855 or BCN_RS01295 or BCN_RS11290 or BCN_RS04420 or BCN_RS06250 or BCN_RS05855) or (BCN_RS06255 or BCN_RS01300 or BCN_RS01100 or BCN_RS03565) or (BCN_RS06270 or BCN_RS06240 or BCN_RS01125 or BCN_RS01280 or BCN_RS17215 or BCN_RS10115 or BCN_RS01110 or BCN_RS01130 or BCN_RS09190 or BCN_RS03545 or BCN_RS09350 or BCN_RS17220 or BCN_RS17210 or BCN_RS13785 or BCN_RS01285 or BCN_RS13955 or BCN_RS04685) | -
L-alanyl-L-glutamate transport via ABC system | L-alanyl-L-glutamate [extracellular space] + ATP [cytosol] + H2O [cytosol] -> ADP [cytosol] + L-alanyl-L-glutamate [cytosol] + H+ [cytosol] + phosphate [cytosol] | several | - | (BCN_RS06260 or BCN_RS01305 or BCN_RS01105) or (BCN_RS01095 or BCN_RS11855 or BCN_RS01295 or BCN_RS11290 or BCN_RS04420 or BCN_RS06250 or BCN_RS05855) or (BCN_RS03565 or BCN_RS01300 or BCN_RS01100 or BCN_RS06255) or (BCN_RS17220 or BCN_RS03545 or BCN_RS09350 or BCN_RS09190 or BCN_RS17210 or BCN_RS13785 or BCN_RS04685 or BCN_RS13955 or BCN_RS01285 or BCN_RS06270 or BCN_RS01125 or BCN_RS06240 or BCN_RS01280 or BCN_RS01130 or BCN_RS01110 or BCN_RS10115 or BCN_RS17215) | -
L-alanylglycine transport via ABC system | L-alanylglycine [extracellular space] + ATP [cytosol] + H2O [cytosol] -> ADP [cytosol] + L-alanylglycine [cytosol] + H+ [cytosol] + phosphate [cytosol] | several | - | (BCN_RS06260 or BCN_RS01305 or BCN_RS01105) or (BCN_RS01295 or BCN_RS11290 or BCN_RS06250 or BCN_RS04420 or BCN_RS05855 or BCN_RS01095 or BCN_RS11855) or (BCN_RS01100 or BCN_RS01300 or BCN_RS06255 or BCN_RS03565) or (BCN_RS09190 or BCN_RS03545 or BCN_RS09350 or BCN_RS17220 or BCN_RS01285 or BCN_RS13955 or BCN_RS04685 or BCN_RS17210 or BCN_RS13785 or BCN_RS01280 or BCN_RS06240 or BCN_RS06270 or BCN_RS01125 or BCN_RS17215 or BCN_RS10115 or BCN_RS01110 or BCN_RS01130) | -
L-alanyl-L-histidine transport via ABC system | L-alanyl-L-histidine [extracellular space] + ATP [cytosol] + H2O [cytosol] -> ADP [cytosol] + L-alanyl-L-histidine [cytosol] + H+ [cytosol] + phosphate [cytosol] | several | - | (BCN_RS01105 or BCN_RS06260 or BCN_RS01305) or (BCN_RS01095 or BCN_RS11855 or BCN_RS01295 or BCN_RS11290 or BCN_RS04420 or BCN_RS06250 or BCN_RS05855) or (BCN_RS06255 or BCN_RS01300 or BCN_RS01100 or BCN_RS03565) or (BCN_RS06240 or BCN_RS06270 or BCN_RS01125 or BCN_RS01280 or BCN_RS01130 or BCN_RS01110 or BCN_RS10115 or BCN_RS17215 or BCN_RS17220 or BCN_RS09350 or BCN_RS03545 or BCN_RS09190 or BCN_RS17210 or BCN_RS13785 or BCN_RS04685 or BCN_RS13955 or BCN_RS01285) | -
L-alanyl-L-leucine transport via ABC system | L-alanyl-L-leucine [extracellular space] + ATP [cytosol] + H2O [cytosol] -> ADP [cytosol] + L-alanyl-L-leucine [cytosol] + H+ [cytosol] + phosphate [cytosol] | several | - | (BCN_RS01105 or BCN_RS01305 or BCN_RS06260) or (BCN_RS11855 or BCN_RS01095 or BCN_RS05855 or BCN_RS06250 or BCN_RS04420 or BCN_RS11290 or BCN_RS01295) or (BCN_RS01300 or BCN_RS01100 or BCN_RS06255 or BCN_RS03565) or (BCN_RS01130 or BCN_RS01110 or BCN_RS10115 or BCN_RS17215 or BCN_RS06270 or BCN_RS01125 or BCN_RS06240 or BCN_RS01280 or BCN_RS13785 or BCN_RS17210 or BCN_RS04685 or BCN_RS13955 or BCN_RS01285 or BCN_RS17220 or BCN_RS09350 or BCN_RS03545 or BCN_RS09190) | -
Transport of Alanine via Pat4 | L-alanine [extracellular space] <-> L-alanine [cytosol] | several | - | 334406.4.643.peg | -
L-alanyl-L-threonine transport via ABC system | L-alanyl-L-threonine [extracellular space] + ATP [cytosol] + H2O [cytosol] -> ADP [cytosol] + L-alanyl-L-threonine [cytosol] + H+ [cytosol] + phosphate [cytosol] | several | - | (BCN_RS01305 or BCN_RS06260 or BCN_RS01105) or (BCN_RS05855 or BCN_RS06250 or BCN_RS04420 or BCN_RS11290 or BCN_RS01295 or BCN_RS11855 or BCN_RS01095) or (BCN_RS03565 or BCN_RS06255 or BCN_RS01300 or BCN_RS01100) or (BCN_RS01130 or BCN_RS01110 or BCN_RS10115 or BCN_RS17215 or BCN_RS01280 or BCN_RS06240 or BCN_RS06270 or BCN_RS01125 or BCN_RS04685 or BCN_RS13955 or BCN_RS01285 or BCN_RS17210 or BCN_RS13785 or BCN_RS17220 or BCN_RS09350 or BCN_RS03545 or BCN_RS09190) | -
Alanine-Sodium Symporter | L-alanine [extracellular space] + Sodium [extracellular space] -> L-alanine [cytosol] + Sodium [cytosol] | several | - | BCN_RS25075 or BCN_RS03455 or BCN_RS25080 or BCN_RS13705 or BCN_RS25025 | -
arbutin transport via PEP:Pyr PTS | Arbutin [extracellular space] + Phosphoenolpyruvate [cytosol] -> Arbutin 6-phosphate [cytosol] + Pyruvate [cytosol] | several | - | unknown genes and BCN_RS19975 and unknown gene | -
L-arabinose transport via ABC system | L-arabinose [extracellular space] + ATP [cytosol] + H2O [cytosol] -> ADP [cytosol] + L-arabinose [cytosol] + H+ [cytosol] + phosphate [cytosol] | several | 3.6.3.17 | BCN_RS09900 | -
L-arginine transport via ABC system | L-arginine [extracellular space] + ATP [cytosol] + H2O [cytosol] -> ADP [cytosol] + L-arginine [cytosol] + H+ [cytosol] + phosphate [cytosol] | several | 3.6.3.21 | 334406.4.4013.peg or 334406.4.4014_28.peg | -
L arginine transport in via proton symport | L-arginine [extracellular space] + H+ [extracellular space] -> L-arginine [cytosol] + H+ [cytosol] | several | - | BCN_RS02655 or BCN_RS03780 or BCN_RS14425 or BCN_RS03480 or BCN_RS03785 | -
arsenobetaine transport in via ABC system | Arsenobetaine [extracellular space] + ATP [cytosol] + H2O [cytosol] -> ADP [cytosol] + Arsenobetaine [cytosol] + H+ [cytosol] + phosphate [cytosol] | several | - | (BCN_RS11340 or BCN_RS13490) and (BCN_RS13485 or BCN_RS11345) and (BCN_RS13495 or BCN_RS11345) | -
arsenobetaine transport in via proton symport | Arsenobetaine [extracellular space] + H+ [extracellular space] <-> Arsenobetaine [cytosol] + H+ [cytosol] | several | - | BCN_RS03060 or BCN_RS25995 | -
L-asparagine reversible transport via proton symport | L-asparagine [extracellular space] + H+ [extracellular space] <-> L-asparagine [cytosol] + H+ [cytosol] | several | - | - | -
arsenite transport via diffusion | arsenite [extracellular space] <-> arsenite [cytosol] | several | - | BCN_RS25930 or BCN_RS16675 or BCN_RS24310 | -
Arsenate transport via permease | arsenate [extracellular space] <-> arsenate [cytosol] | several | - | BCN_RS24310 or BCN_RS25930 or BCN_RS16675 | -
Aspartate transport via proton symport (2 H) irreversible | L-aspartate [extracellular space] + 2 H+ [extracellular space] -> L-aspartate [cytosol] + 2 H+ [cytosol] | several | - | BCN_RS17225 | -
L-aspartate reversible transport via proton symport | L-aspartate [extracellular space] + H+ [extracellular space] <-> L-aspartate [cytosol] + H+ [cytosol] | several | - | BCN_RS09030 or BCN_RS07480 | -
Transport of (R)-3-hydroxybutanoate [extraorganism-cytosol](passive) | (R)-3-hydroxybutyrate [extracellular space] <-> (R)-3-hydroxybutyrate [cytosol] | several | - | BCN_RS11070 | -
R R butanediol transport inout via diffusion reversible | R R 2 3 Butanediol [cytosol] <-> R R 2 3 Butanediol [extracellular space] | several | - | - | -
Biotin transport via ABC system | ATP [cytosol] + Biotin [extracellular space] + H2O [cytosol] -> ADP [cytosol] + Biotin [cytosol] + H+ [cytosol] + phosphate [cytosol] | several | - | 334406.4.3399_16.peg or 334406.4.4757_16.peg | -
butanesulfonate transport via ABC system | ATP [cytosol] + butanesulfonate [extracellular space] + H2O [cytosol] -> ADP [cytosol] + butanesulfonate [cytosol] + H+ [cytosol] + phosphate [cytosol] | several | - | BCN_RS14115 and BCN_RS14125 and BCN_RS14120 | -
Butyrate Transport via Proton Symport, Reversible | Butyrate [extracellular space] + H+ [extracellular space] <-> Butyrate [cytosol] + H+ [cytosol] | several | - | BCN_RS15850 | -
Benzamide transport via proton symport | Benzamide [extracellular space] + H+ [extracellular space] <-> Benzamide [cytosol] + H+ [cytosol] | several | - | - | -
beta-glucuronidase reaction product export Benzoate | benzoate [cytosol] -> benzoate [extracellular space] | several | - | - | -
Calcium transport via proton antiport, irreversible | calcium(2+) [extracellular space] + H+ [cytosol] -> calcium(2+) [cytosol] + H+ [extracellular space] | several | - | BCN_RS02595 or WP_000482144.1 | -
cadmium transport out via ABC system | ATP [cytosol] + Cadmium [cytosol] + H2O [cytosol] -> ADP [cytosol] + Cadmium [extracellular space] + H+ [cytosol] + phosphate [cytosol] | several | 3.6.3.3, 3.6.3.46 | BCN_RS02545 or BCN_RS18050 | -
cadmium transport out via antiport, reversible | Cadmium [cytosol] + H+ [extracellular space] + potassium [extracellular space] <-> Cadmium [extracellular space] + H+ [cytosol] + potassium [cytosol] | several | - | BCN_RS08875 | -
potassium transport via uniport reversible (facilitated diffusion) | potassium [extracellular space] <-> potassium [cytosol] | several | - | - | -
potassium proton antiporter irreversible | H+ [extracellular space] + potassium [cytosol] -> H+ [cytosol] + potassium [extracellular space] | several | - | BCN_RS06855 or BCN_RS19585 | -
H+/K+ Gastric/Non-Gastric P-ATPase And ABC ATPase | ATP [cytosol] + H2O [cytosol] + potassium [extracellular space] -> ADP [cytosol] + H+ [extracellular space] + potassium [cytosol] + phosphate [cytosol] | several | 3.6.3.10, 3.6.3.12 | BCN_RS04085 or BCN_RS04080 or BCN_RS04090 | -
Zinc transport out via antiport | H+ [extracellular space] + potassium [extracellular space] + Zinc [cytosol] <-> H+ [cytosol] + potassium [cytosol] + Zinc [extracellular space] | several | - | BCN_RS08875 | -
zinc transport via ABC system | ATP [cytosol] + H2O [cytosol] + Zinc [extracellular space] -> ADP [cytosol] + H+ [cytosol] + phosphate [cytosol] + Zinc [cytosol] | several | 3.6.3.5 | BCN_RS21165 and BCN_RS10085 and BCN_RS21160 | -
cellobiose transport via PEPPyr PTS | cellobiose [extracellular space] + Phosphoenolpyruvate [cytosol] -> 6-Phospho-beta-D-glucosyl-(1,4)-D-glucose [cytosol] + Pyruvate [cytosol] | several | - | ((WP_000617774.1 or BCN_RS04370 or WP_001168828.1 or BCN_RS25825 or BCN_RS25860) and (BCN_RS25855 or BCN_RS25820 or BCN_RS04360)) or (BCN_RS04365 or BCN_RS25865 or BCN_RS25830) | -
L-cysteinylglycine transport via ABC system | ATP [cytosol] + L-cysteinylglycine [extracellular space] + H2O [cytosol] -> ADP [cytosol] + L-cysteinylglycine [cytosol] + H+ [cytosol] + phosphate [cytosol] | several | - | (BCN_RS01105 or BCN_RS06260 or BCN_RS01305) or (BCN_RS11290 or BCN_RS01295 or BCN_RS05855 or BCN_RS04420 or BCN_RS06250 or BCN_RS01095 or BCN_RS11855) or (BCN_RS06255 or BCN_RS01100 or BCN_RS01300 or BCN_RS03565) or (BCN_RS17215 or BCN_RS10115 or BCN_RS01110 or BCN_RS01130 or BCN_RS01280 or BCN_RS06270 or BCN_RS01125 or BCN_RS06240 or BCN_RS01285 or BCN_RS13955 or BCN_RS04685 or BCN_RS17210 or BCN_RS13785 or BCN_RS09190 or BCN_RS03545 or BCN_RS09350 or BCN_RS17220) | -
choline transport via proton symport, reversible | Choline [extracellular space] + H+ [extracellular space] <-> Choline [cytosol] + H+ [cytosol] | several | - | BCN_RS27025 | -
citrate transport in via proton symport | Citrate [extracellular space] + H+ [extracellular space] -> Citrate [cytosol] + H+ [cytosol] | several | - | - | -
CO2 Transporter via Diffusion | CO2 [extracellular space] <-> CO2 [cytosol] | several | - | - | -
cobalt transport in/out via permease (no H+) | Co2+ [cytosol] <-> Co2+ [extracellular space] | several | - | BCN_RS15135 or BCN_RS10160 or WP_001998197.1 or BCN_RS20185 | -
Crotono-betaine ABC transport | ATP [cytosol] + crotonobetaine [extracellular space] + H2O [cytosol] -> ADP [cytosol] + crotonobetaine [cytosol] + H+ [cytosol] + phosphate [cytosol] | several | - | (BCN_RS11345 or BCN_RS13495) and (BCN_RS11340 or BCN_RS13490) and (BCN_RS11345 or BCN_RS13485) | -
L-cysteine reversible transport via proton symport | L-cysteine [extracellular space] + H+ [extracellular space] <-> L-cysteine [cytosol] + H+ [cytosol] | several | - | - | -
Cytidine Transport in via Proton Symport, Reversible | Cytidine [extracellular space] + H+ [extracellular space] <-> Cytidine [cytosol] + H+ [cytosol] | several | - | BCN_RS25975 | -
deoxyadenosine transport in via proton symport reversible | 2-deoxyadenosine [extracellular space] + H+ [extracellular space] <-> 2-deoxyadenosine [cytosol] + H+ [cytosol] | several | - | BCN_RS25975 and unknown gene | -
D-Alanine Transport via Proton Symport | D-alanine [extracellular space] + H+ [extracellular space] <-> D-alanine [cytosol] + H+ [cytosol] | several | - | BCN_RS03725 or (BCN_RS03725 and unknown gene) | -
deoxycytidine transport in via proton symport reversible | Deoxycytidine [extracellular space] + H+ [extracellular space] <-> Deoxycytidine [cytosol] + H+ [cytosol] | several | - | BCN_RS25975 | -
Dextrin uptake via ABC transporter | ATP [cytosol] + Dextrin [extracellular space] + H2O [cytosol] -> ADP [cytosol] + Dextrin [cytosol] + H+ [cytosol] + phosphate [cytosol] | several | - | - | -
Gemcitabine (2,2-difluorodeoxycytidine) Purine nucleoside ABC transporter | ATP [cytosol] + Gemcitabine [extracellular space] + H2O [cytosol] -> ADP [cytosol] + Gemcitabine [cytosol] + H+ [cytosol] + phosphate [cytosol] | several | - | - | -
2,2-Difluorodeoxyuridine export | 2,2-Difluorodeoxyuridine [cytosol] -> 2,2-Difluorodeoxyuridine [extracellular space] | several | - | - | -
deoxyguanosine transport in via proton symport | Deoxyguanosine [extracellular space] + H+ [extracellular space] -> Deoxyguanosine [cytosol] + H+ [cytosol] | several | - | BCN_RS25975 | -
deoxyinosine transport in via proton symport | Deoxyinosine [extracellular space] + H+ [extracellular space] -> Deoxyinosine [cytosol] + H+ [cytosol] | several | - | BCN_RS25975 | -
Deoxyribose transport via ABC system | ATP [cytosol] + 2-deoxy-D-ribose [extracellular space] + H2O [cytosol] -> ADP [cytosol] + 2-deoxy-D-ribose [cytosol] + H+ [cytosol] + phosphate [cytosol] | several | - | (BCN_RS04145 or BCN_RS03600 or BCN_RS15300) and (BCN_RS03605 or BCN_RS15295 or BCN_RS04140) and BCN_RS03595 and BCN_RS03610 | -
d_Serine transport via proton symport | H+ [extracellular space] + D-serine [extracellular space] <-> H+ [cytosol] + D-serine [cytosol] | several | - | BCN_RS03725 | -
deoxyuridine transport in via proton symport | Deoxyuridine [extracellular space] + H+ [extracellular space] -> Deoxyuridine [cytosol] + H+ [cytosol] | several | - | BCN_RS25975 | -
D-Lactate Transport via Proton Symport | H+ [extracellular space] + D-lactate [extracellular space] <-> H+ [cytosol] + D-lactate [cytosol] | several | - | - | -
ethanesulfonate transport via ABC system | ATP [cytosol] + ethanesulfonate [extracellular space] + H2O [cytosol] -> ADP [cytosol] + ethanesulfonate [cytosol] + H+ [cytosol] + phosphate [cytosol] | several | - | BCN_RS14115 and BCN_RS14120 and BCN_RS14125 | -
ethanol reversible transport via proton symport | Ethanol [extracellular space] + H+ [extracellular space] <-> Ethanol [cytosol] + H+ [cytosol] | several | - | - | -
5-fluorocytosine transport via Faciliated Diffusion | 5-Fluorocytosine [extracellular space] <-> 5-Fluorocytosine [cytosol] | several | - | - | -
iron (II) transport via ABC system | ATP [cytosol] + Fe2+ [extracellular space] + H2O [cytosol] -> ADP [cytosol] + Fe2+ [cytosol] + H+ [cytosol] + phosphate [cytosol] | several | - | BCN_RS03835 or BCN_RS03830 or BCN_RS23775 | -
iron (III) transport via ABC system | ATP [cytosol] + Fe3+ [extracellular space] + H2O [cytosol] -> ADP [cytosol] + Fe3+ [cytosol] + H+ [cytosol] + phosphate [cytosol] | several | 3.6.3.30 | - | -
Ferrichrome transport via ABC module | ATP [cytosol] + Ferrichrome [extracellular space] + H2O [cytosol] -> ADP [cytosol] + Ferrichrome [cytosol] + H+ [cytosol] + phosphate [cytosol] | several | - | (BCN_RS26720 or BCN_RS16695 or BCN_RS02155) and unknown genes | -
iron (III) dicitrate transport via ABC system | ATP [cytosol] + 2 Citrate [extracellular space] + Fe3+ [extracellular space] + H2O [cytosol] -> ADP [cytosol] + 2 Citrate [cytosol] + Fe3+ [cytosol] + H+ [cytosol] + phosphate [cytosol] | several | - | BCN_RS16690 or BCN_RS11230 | -
Folate Transport by ABCa11 | ATP [cytosol] + Folate [cytosol] + H2O [cytosol] -> ADP [cytosol] + Folate [extracellular space] + H+ [cytosol] + phosphate [cytosol] | several | - | 334406.4.133_27.peg or 334406.4.134_27.peg or 334406.4.135_26.peg | -
formate transport in via proton symport | Formate [extracellular space] + H+ [extracellular space] <-> Formate [cytosol] + H+ [cytosol] | several | - | BCN_RS17130 or BCN_RS18040 | -
D-fructose transport via PEP:Pyr PTS | D-Fructose [extracellular space] + Phosphoenolpyruvate [cytosol] -> D-Fructose 1-phosphate [cytosol] + Pyruvate [cytosol] | several | - | BCN_RS17985 and BCN_RS17985 and unknown gene and BCN_RS17985 and BCN_RS19975 | -
Transport of D-Fructose via Uniport | D-Fructose [extracellular space] <-> D-Fructose [cytosol] | several | - | - | -
Fumarate transport via proton symport (2 H) | Fumarate [extracellular space] + 2 H+ [extracellular space] -> Fumarate [cytosol] + 2 H+ [cytosol] | several | - | BCN_RS17225 | -
Galactitol transport via PEP:Pyr PTS | galactitol [extracellular space] + Phosphoenolpyruvate [cytosol] -> Galactitol 1-phosphate [cytosol] + Pyruvate [cytosol] | several | - | BCN_RS19975 and unknown genes | -
D-glucosamine transport via PEP:Pyr PTS | D-Glucosamine [extracellular space] + Phosphoenolpyruvate [cytosol] -> D-Glucosamine 6-phosphate [cytosol] + Pyruvate [cytosol] | several | - | unknown gene and BCN_RS19975 | -
gbbtn[c] ABC transport | ATP [cytosol] + gamma-butyrobetaine [extracellular space] + H2O [cytosol] -> ADP [cytosol] + gamma-butyrobetaine [cytosol] + H+ [cytosol] + phosphate [cytosol] | several | - | (BCN_RS13495 or BCN_RS11345) and (BCN_RS13490 or BCN_RS11340) and (BCN_RS13485 or BCN_RS11345) | -
Glycoaldehydye reversible transport | glycolaldehyde [extracellular space] <-> glycolaldehyde [cytosol] | several | - | - | -
D-gluconate transport via proton symport, reversible | D-gluconate [extracellular space] + H+ [extracellular space] <-> D-gluconate [cytosol] + H+ [cytosol] | several | - | BCN_RS00990 | -
D-glucose transport via ABC system | ATP [cytosol] + D-glucose [extracellular space] + H2O [cytosol] -> ADP [cytosol] + D-glucose [cytosol] + H+ [cytosol] + phosphate [cytosol] | several | 3.6.3.17 | BCN_RS09900 | -
D-glucose transport via PEP:Pyr PTS | D-glucose [extracellular space] + Phosphoenolpyruvate [cytosol] -> D-Glucose 6-phosphate [cytosol] + Pyruvate [cytosol] | several | - | (unknown gene and BCN_RS26420 and unknown genes and BCN_RS19975 and unknown gene and BCN_RS26420) or (BCN_RS02290 and BCN_RS02290) | -
Transport of L-Glutamine  via Sodium Symport, Reversible | L-glutamine [extracellular space] + Sodium [extracellular space] -> L-glutamine [cytosol] + Sodium [cytosol] | several | - | BCN_RS15090 | -
L-glutamate transport via proton symport, reversible | L-glutamate [extracellular space] + H+ [extracellular space] <-> L-glutamate [cytosol] + H+ [cytosol] | several | - | BCN_RS07255 or (BCN_RS07480 or BCN_RS09030) | -
Glycyl-L-asparagine transport via ABC system | ATP [cytosol] + Glycyl-L-asparagine [extracellular space] + H2O [cytosol] -> ADP [cytosol] + Glycyl-L-asparagine [cytosol] + H+ [cytosol] + phosphate [cytosol] | several | - | (BCN_RS01105 or BCN_RS06260 or BCN_RS01305) or (BCN_RS01095 or BCN_RS11855 or BCN_RS11290 or BCN_RS01295 or BCN_RS05855 or BCN_RS06250 or BCN_RS04420) or (BCN_RS01100 or BCN_RS01300 or BCN_RS06255 or BCN_RS03565) or (BCN_RS06270 or BCN_RS01125 or BCN_RS06240 or BCN_RS01280 or BCN_RS17215 or BCN_RS10115 or BCN_RS01110 or BCN_RS01130 or BCN_RS09190 or BCN_RS03545 or BCN_RS09350 or BCN_RS17220 or BCN_RS13785 or BCN_RS17210 or BCN_RS01285 or BCN_RS13955 or BCN_RS04685) | -
Glycyl-L-aspartate transport via ABC system | ATP [cytosol] + Glycyl-L-aspartate [extracellular space] + H2O [cytosol] -> ADP [cytosol] + Glycyl-L-aspartate [cytosol] + H+ [cytosol] + phosphate [cytosol] | several | - | (BCN_RS01305 or BCN_RS06260 or BCN_RS01105) or (BCN_RS05855 or BCN_RS04420 or BCN_RS06250 or BCN_RS11290 or BCN_RS01295 or BCN_RS11855 or BCN_RS01095) or (BCN_RS06255 or BCN_RS01300 or BCN_RS01100 or BCN_RS03565) or (BCN_RS06240 or BCN_RS06270 or BCN_RS01125 or BCN_RS01280 or BCN_RS01130 or BCN_RS01110 or BCN_RS10115 or BCN_RS17215 or BCN_RS17220 or BCN_RS09350 or BCN_RS03545 or BCN_RS09190 or BCN_RS17210 or BCN_RS13785 or BCN_RS04685 or BCN_RS13955 or BCN_RS01285) | -
Glycine betaine transport via ABC system | ATP [cytosol] + glycine betaine [extracellular space] + H2O [cytosol] -> ADP [cytosol] + glycine betaine [cytosol] + H+ [cytosol] + phosphate [cytosol] | several | - | ((BCN_RS13495 or BCN_RS11345) and (BCN_RS11345 or BCN_RS13485) and (BCN_RS13490 or BCN_RS11340)) or (BCN_RS13490 or BCN_RS11340) | -
Glycine betaine transport via proton symport, reversible | glycine betaine [extracellular space] + H+ [extracellular space] <-> glycine betaine [cytosol] + H+ [cytosol] | several | - | BCN_RS25995 or BCN_RS03060 | -
sn-Glycerol 3-phosphate transport via ABC system | ATP [cytosol] + Glycerol 3-phosphate [extracellular space] + H2O [cytosol] -> ADP [cytosol] + Glycerol 3-phosphate [cytosol] + H+ [cytosol] + phosphate [cytosol] | several | 3.6.3.20 | BCN_RS03125 or BCN_RS03140 or BCN_RS03135 or BCN_RS03130 | -
glycerol-3-phosphate transport in via proton symport irreversible | Glycerol 3-phosphate [extracellular space] + H+ [extracellular space] -> Glycerol 3-phosphate [cytosol] + H+ [cytosol] | several | - | WP_000466372.1 or BCN_RS03570 | -
Gly-Cys ABC transporter | ATP [cytosol] + Gly-Cys [extracellular space] + H2O [cytosol] -> ADP [cytosol] + Gly-Cys [cytosol] + H+ [cytosol] + phosphate [cytosol] | several | - | (BCN_RS01105 or BCN_RS06260 or BCN_RS01305) or (BCN_RS11855 or BCN_RS01095 or BCN_RS06250 or BCN_RS04420 or BCN_RS05855 or BCN_RS01295 or BCN_RS11290) or (BCN_RS03565 or BCN_RS06255 or BCN_RS01100 or BCN_RS01300) or (BCN_RS09350 or BCN_RS03545 or BCN_RS09190 or BCN_RS17220 or BCN_RS17210 or BCN_RS13785 or BCN_RS01285 or BCN_RS04685 or BCN_RS13955 or BCN_RS06270 or BCN_RS01125 or BCN_RS06240 or BCN_RS01280 or BCN_RS10115 or BCN_RS17215 or BCN_RS01130 or BCN_RS01110) | -
Glycerol Transport via Channel | Glycerol [cytosol] <-> Glycerol [extracellular space] | several | - | BCN_RS05510 | -
Glycyl-L-glutamine transport via ABC system | ATP [cytosol] + Glycyl-L-glutamine [extracellular space] + H2O [cytosol] -> ADP [cytosol] + Glycyl-L-glutamine [cytosol] + H+ [cytosol] + phosphate [cytosol] | several | - | (BCN_RS06260 or BCN_RS01305 or BCN_RS01105) or (BCN_RS11855 or BCN_RS01095 or BCN_RS05855 or BCN_RS04420 or BCN_RS06250 or BCN_RS11290 or BCN_RS01295) or (BCN_RS03565 or BCN_RS06255 or BCN_RS01300 or BCN_RS01100) or (BCN_RS06270 or BCN_RS01125 or BCN_RS06240 or BCN_RS01280 or BCN_RS01110 or BCN_RS01130 or BCN_RS17215 or BCN_RS10115 or BCN_RS17220 or BCN_RS09190 or BCN_RS09350 or BCN_RS03545 or BCN_RS13785 or BCN_RS17210 or BCN_RS13955 or BCN_RS04685 or BCN_RS01285) | -